Vitamins and Cofactor Biosynthesis in an organism or community that the file does not name
Subsystem of carve_LBmedium_Btheta (inestm28/BioinformaticsDissertation2022), a genome-scale metabolic model of an organism or community that the file does not name. It holds 4 reactions and 2 genes.
The model file names no subsystems; reactions are grouped by the subsystem or pathway that their identifiers have in BiGG, VMH, KEGG or MetaCyc, so a group may be only a fragment of its pathway.

- 4-Amino-5-hydroxymethyl-2-methylpyrimidine + CTP => 4-Amino-2-methyl-5-phosphomethylpyrimidine + CDP + H+ in the cytosol. Hydroxymethylpyrimidine kinase (CTP), encoded by WP_008765649.1. MetaNetX MNXR143165.
- 4-Amino-5-hydroxymethyl-2-methylpyrimidine + UTP => 4-Amino-2-methyl-5-phosphomethylpyrimidine + H+ + UDP in the cytosol. Hydroxymethylpyrimidine kinase (UTP), encoded by WP_008765649.1. MetaNetX MNXR143166.
- 4-Amino-5-hydroxymethyl-2-methylpyrimidine + GTP => 4-Amino-2-methyl-5-phosphomethylpyrimidine + GDP + H+ in the cytosol. Hydroxymethylpyrimidine kinase (GTP), encoded by WP_008765649.1. MetaNetX MNXR143167.
- D-4'-Phosphopantothenate + CTP + L-Cysteine => N-((R)-4-Phosphopantothenoyl)-L-cysteine + CDP + H+ + Phosphate in the cytosol. Phosphopantothenate-cysteine ligase (EC 6.3.2.5), encoded by WP_011107739.1. MetaNetX MNXR103118.

Genes: WP_008765649.1, WP_011107739.1